SRR9206171.asm1 (Gibbons-Lab/2021_microbiome_course_data): One carbon pool by folate
Organism: an organism or community that the file does not name
3 reactions and 5 genes.
The model file names no subsystems; reactions are grouped by the subsystem or pathway that their identifiers have in BiGG, VMH, KEGG or MetaCyc, so a group may be only a fragment of its pathway.

reaction | equation | compartment | EC | gene rule | PMID
DHFR2i: Dihydrofolate reductase (NAD+) | 7,8-Dihydrofolate + H+ + NADH => NAD+ + 5,6,7,8-Tetrahydrofolate | cytosol | 1.5.1.3 | k141_0_89 or k141_0_90 | -
GCCb: Glycine cleavage complex | S Aminomethyldihydrolipoylprotein CH6NS2X + 5,6,7,8-Tetrahydrofolate => Dihydrolipolprotein H2S2X + 5,10-Methylenetetrahydrofolate + Ammonium | cytosol | 2.1.2.10 | k141_0_15 or k141_30_324 | -
FGFT_1 | N1-(5-Phospho-D-ribosyl)glycinamide + H2O + 5,10-Methenyltetrahydrofolate => N2-Formyl-N1-(5-phospho-D-ribosyl)glycinamide + 2 H+ + 5,6,7,8-Tetrahydrofolate | cytosol | - | k141_14_19 | -